One subsystem of Model Exported from COBRA Toolbox (emilpaulitz/PCM), a genome-scale metabolic model of an organism or community that the file does not name: 5 reactions and 6 genes.

1. N2-acetyl-L-ornithine amidohydrolase, EC 3.5.1.14, 3.5.1.16
   H2O, water + N-Acetylornithine -> Acetate + L-Ornithine + H+, proton  (chloroplast)
   Note: Evidence and GPR from Uniprot or BRENDA

2. N2-Acetyl-L-ornithine:2-oxoglutarate aminotransferase, EC 2.6.1.11
   alpha-Ketoglutarate, 2-Oxoglutarate + H+, proton + N-Acetylornithine <-> Glutamate + N-Acetyl-L-glutamate 5-semialdehyde  (chloroplast)
   Genes: ATBur_0_1G72450

3. acetyl-CoA:L-glutamate N-acetyltransferase, EC 2.3.1.1
   [FA0705] CoA 2:0 [Acetyl coenzyme A] + Glutamate + H+, proton <-> CoA + N-Acetyl-L-glutamate  (chloroplast)
   Genes: At2g22910 or At2g37500 or At4g37670

4. ATP:N-acetyl-L-glutamate 5-phosphotransferase, EC 2.7.2.8
   Adenosine 5-triphosphate + H+, proton + N-Acetyl-L-glutamate <-> Adenosine 5-diphosphate + N-Acetyl-L-glutamate 5-phosphate  (chloroplast)
   Genes: ATBur_0_3G52600

5. N-acetyl-L-glutamate-5-semialdehyde:NADP+ 5-oxidoreductase (phosphrylating), EC 1.2.1.38
   NADP+ + Orthophosphate + H+, proton + N-Acetyl-L-glutamate 5-semialdehyde <-> NADPH + N-Acetyl-L-glutamate 5-phosphate  (chloroplast)
   Genes: ATBur_0_2G19660

Subsystem: MetaCyc:L-ornithine biosynthesis I